Pathway: Fatty acid biosynthesis - Helicobacter pylori B8
KEGG pathway hpl00061
Organism: Helicobacter pylori B8 (Prokaryotes > Bacteria > Campylobacterota > Helicobacter)
Derived from the reference map by orthology, which does not show that the pathway is active here.
Class: Metabolism > Lipid metabolism

Fatty acid biosynthesis, elongation (module M00083, complete in this genome):
Step 1: Acetyl-[acyl-carrier protein] + Malonyl-[acyl-carrier protein] => Acetoacetyl-[acp]. Acetyl-[acyl-carrier protein] + Malonyl-[acyl-carrier protein] <=> Acetoacetyl-[acp] + CO2 + Acyl-carrier protein (R04355, EC 2.3.1.179). Catalysed by 3-oxoacyl-[acyl-carrier-protein] synthase II: fabF (HPB8_754).
Step 2: Acetoacetyl-[acp] <=> (3R)-3-Hydroxybutanoyl-[acyl-carrier protein]. (3R)-3-Hydroxybutanoyl-[acyl-carrier protein] + NADP+ <=> Acetoacetyl-[acp] + NADPH + H+ (R04533, EC 1.1.1.100). Catalysed by 3-oxoacyl-[acyl-carrier protein] reductase: fabG (HPB8_756).
Step 3: (3R)-3-Hydroxybutanoyl-[acyl-carrier protein] <=> But-2-enoyl-[acyl-carrier protein]. (3R)-3-Hydroxybutanoyl-[acyl-carrier protein] <=> But-2-enoyl-[acyl-carrier protein] + H2O (R04428, EC 4.2.1.59). Catalysed by 3-hydroxyacyl-[acyl-carrier-protein] dehydratase: fabZ (HPB8_1544).
Step 4: But-2-enoyl-[acyl-carrier protein] <=> Butyryl-[acp]. Butyryl-[acp] + NAD+ <=> But-2-enoyl-[acyl-carrier protein] + NADH + H+ (R04429, EC 1.3.1.9). Catalysed by enoyl-[acyl-carrier protein] reductase I: fabI (HPB8_1372). Alternatively: Butyryl-[acp] + NADP+ <=> But-2-enoyl-[acyl-carrier protein] + NADPH + H+ (R04430, EC 1.3.1.10). Catalysed by enoyl-[acyl-carrier protein] reductase I: fabI.
Step 5: Butyryl-[acp] + Malonyl-[acyl-carrier protein] => 3-Oxohexanoyl-[acp]. Butyryl-[acp] + Malonyl-[acyl-carrier protein] <=> 3-Oxohexanoyl-[acp] + CO2 + Acyl-carrier protein (R04952, EC 2.3.1.179). Catalysed by 3-oxoacyl-[acyl-carrier-protein] synthase II: fabF.
Step 6: 3-Oxohexanoyl-[acp] <=> (3R)-3-Hydroxyhexanoyl-[acyl-carrier protein]. (3R)-3-Hydroxyhexanoyl-[acyl-carrier protein] + NADP+ <=> 3-Oxohexanoyl-[acp] + NADPH + H+ (R04953, EC 1.1.1.100). Catalysed by 3-oxoacyl-[acyl-carrier protein] reductase: fabG.
Step 7: (3R)-3-Hydroxyhexanoyl-[acyl-carrier protein] <=> trans-Hex-2-enoyl-[acp]. (3R)-3-Hydroxyhexanoyl-[acyl-carrier protein] <=> trans-Hex-2-enoyl-[acp] + H2O (R04954, EC 4.2.1.59). Catalysed by 3-hydroxyacyl-[acyl-carrier-protein] dehydratase: fabZ.
Step 8: trans-Hex-2-enoyl-[acp] <=> Hexanoyl-[acp]. Hexanoyl-[acp] + NAD+ <=> trans-Hex-2-enoyl-[acp] + NADH + H+ (R04955, EC 1.3.1.9). Catalysed by enoyl-[acyl-carrier protein] reductase I: fabI. Alternatively: Hexanoyl-[acp] + NADP+ <=> trans-Hex-2-enoyl-[acp] + NADPH + H+ (R04956, EC 1.3.1.10). Catalysed by enoyl-[acyl-carrier protein] reductase I: fabI.
Step 9: Hexanoyl-[acp] + Malonyl-[acyl-carrier protein] => 3-Oxooctanoyl-[acp]. Hexanoyl-[acp] + Malonyl-[acyl-carrier protein] <=> 3-Oxooctanoyl-[acp] + CO2 + Acyl-carrier protein (R04957, EC 2.3.1.179). Catalysed by 3-oxoacyl-[acyl-carrier-protein] synthase II: fabF.
Step 10: 3-Oxooctanoyl-[acp] <=> (3R)-3-Hydroxyoctanoyl-[acyl-carrier protein]. (3R)-3-Hydroxyoctanoyl-[acyl-carrier protein] + NADP+ <=> 3-Oxooctanoyl-[acp] + NADPH + H+ (R04536, EC 1.1.1.100). Catalysed by 3-oxoacyl-[acyl-carrier protein] reductase: fabG.
Step 11: (3R)-3-Hydroxyoctanoyl-[acyl-carrier protein] <=> trans-Oct-2-enoyl-[acp]. (3R)-3-Hydroxyoctanoyl-[acyl-carrier protein] <=> trans-Oct-2-enoyl-[acp] + H2O (R04537, EC 4.2.1.59). Catalysed by 3-hydroxyacyl-[acyl-carrier-protein] dehydratase: fabZ.
Step 12: trans-Oct-2-enoyl-[acp] <=> Octanoyl-[acp]. Octanoyl-[acp] + NAD+ <=> trans-Oct-2-enoyl-[acp] + NADH + H+ (R04958, EC 1.3.1.9). Catalysed by enoyl-[acyl-carrier protein] reductase I: fabI. Alternatively: Octanoyl-[acp] + NADP+ <=> trans-Oct-2-enoyl-[acp] + NADPH + H+ (R04959, EC 1.3.1.10). Catalysed by enoyl-[acyl-carrier protein] reductase I: fabI.
Step 13: Octanoyl-[acp] + Malonyl-[acyl-carrier protein] => 3-Oxodecanoyl-[acp]. Octanoyl-[acp] + Malonyl-[acyl-carrier protein] <=> 3-Oxodecanoyl-[acp] + CO2 + Acyl-carrier protein (R04960, EC 2.3.1.179). Catalysed by 3-oxoacyl-[acyl-carrier-protein] synthase II: fabF.
Step 14: 3-Oxodecanoyl-[acp] <=> (3R)-3-Hydroxydecanoyl-[acyl-carrier protein]. (3R)-3-Hydroxydecanoyl-[acyl-carrier protein] + NADP+ <=> 3-Oxodecanoyl-[acp] + NADPH (R04534, EC 1.1.1.100). Catalysed by 3-oxoacyl-[acyl-carrier protein] reductase: fabG.
Step 15: (3R)-3-Hydroxydecanoyl-[acyl-carrier protein] <=> trans-Dec-2-enoyl-[acp]. (3R)-3-Hydroxydecanoyl-[acyl-carrier protein] <=> trans-Dec-2-enoyl-[acp] + H2O (R04535, EC 4.2.1.59). Catalysed by 3-hydroxyacyl-[acyl-carrier-protein] dehydratase: fabZ.
Step 16: trans-Dec-2-enoyl-[acp] <=> Decanoyl-[acp]. Decanoyl-[acp] + NAD+ <=> trans-Dec-2-enoyl-[acp] + NADH + H+ (R04961, EC 1.3.1.9). Catalysed by enoyl-[acyl-carrier protein] reductase I: fabI. Alternatively: Decanoyl-[acp] + NADP+ <=> trans-Dec-2-enoyl-[acp] + NADPH + H+ (R04962, EC 1.3.1.10). Catalysed by enoyl-[acyl-carrier protein] reductase I: fabI.
Step 17: Decanoyl-[acp] + Malonyl-[acyl-carrier protein] => 3-Oxododecanoyl-[acp]. Decanoyl-[acp] + Malonyl-[acyl-carrier protein] <=> 3-Oxododecanoyl-[acp] + CO2 + Acyl-carrier protein (R04963, EC 2.3.1.179). Catalysed by 3-oxoacyl-[acyl-carrier-protein] synthase II: fabF.
Step 18: 3-Oxododecanoyl-[acp] <=> (3R)-3-Hydroxydodecanoyl-[acyl-carrier protein]. (3R)-3-Hydroxydodecanoyl-[acyl-carrier protein] + NADP+ <=> 3-Oxododecanoyl-[acp] + NADPH + H+ (R04964, EC 1.1.1.100). Catalysed by 3-oxoacyl-[acyl-carrier protein] reductase: fabG.
Step 19: (3R)-3-Hydroxydodecanoyl-[acyl-carrier protein] <=> trans-Dodec-2-enoyl-[acp]. (3R)-3-Hydroxydodecanoyl-[acyl-carrier protein] <=> trans-Dodec-2-enoyl-[acp] + H2O (R04965, EC 4.2.1.59). Catalysed by 3-hydroxyacyl-[acyl-carrier-protein] dehydratase: fabZ.
Step 20: trans-Dodec-2-enoyl-[acp] <=> Dodecanoyl-[acyl-carrier protein]. Dodecanoyl-[acyl-carrier protein] + NAD+ <=> trans-Dodec-2-enoyl-[acp] + NADH + H+ (R04724, EC 1.3.1.9). Catalysed by enoyl-[acyl-carrier protein] reductase I: fabI. Alternatively: Dodecanoyl-[acyl-carrier protein] + NADP+ <=> trans-Dodec-2-enoyl-[acp] + NADPH + H+ (R04725, EC 1.3.1.10). Catalysed by enoyl-[acyl-carrier protein] reductase I: fabI.
Step 21: Dodecanoyl-[acyl-carrier protein] + Malonyl-[acyl-carrier protein] => 3-Oxotetradecanoyl-[acp]. Dodecanoyl-[acyl-carrier protein] + Malonyl-[acyl-carrier protein] <=> 3-Oxotetradecanoyl-[acp] + CO2 + Acyl-carrier protein (R04726, EC 2.3.1.179). Catalysed by 3-oxoacyl-[acyl-carrier-protein] synthase II: fabF.
Step 22: 3-Oxotetradecanoyl-[acp] <=> (3R)-3-Hydroxytetradecanoyl-[acyl-carrier protein]. (3R)-3-Hydroxytetradecanoyl-[acyl-carrier protein] + NADP+ <=> 3-Oxotetradecanoyl-[acp] + NADPH + H+ (R04566, EC 1.1.1.100). Catalysed by 3-oxoacyl-[acyl-carrier protein] reductase: fabG.
Step 23: (3R)-3-Hydroxytetradecanoyl-[acyl-carrier protein] <=> trans-Tetradec-2-enoyl-[acp]. (3R)-3-Hydroxytetradecanoyl-[acyl-carrier protein] <=> trans-Tetradec-2-enoyl-[acp] + H2O (R04568, EC 4.2.1.59). Catalysed by 3-hydroxyacyl-[acyl-carrier-protein] dehydratase: fabZ.
Step 24: trans-Tetradec-2-enoyl-[acp] <=> Tetradecanoyl-[acp]. Tetradecanoyl-[acp] + NAD+ <=> trans-Tetradec-2-enoyl-[acp] + NADH + H+ (R04966, EC 1.3.1.9). Catalysed by enoyl-[acyl-carrier protein] reductase I: fabI. Alternatively: Tetradecanoyl-[acp] + NADP+ <=> trans-Tetradec-2-enoyl-[acp] + NADPH + H+ (R04967, EC 1.3.1.10). Catalysed by enoyl-[acyl-carrier protein] reductase I: fabI.
Step 25: Tetradecanoyl-[acp] + Malonyl-[acyl-carrier protein] => 3-Oxohexadecanoyl-[acp]. Tetradecanoyl-[acp] + Malonyl-[acyl-carrier protein] <=> 3-Oxohexadecanoyl-[acp] + CO2 + Acyl-carrier protein (R04968, EC 2.3.1.179). Catalysed by 3-oxoacyl-[acyl-carrier-protein] synthase II: fabF.
Step 26: 3-Oxohexadecanoyl-[acp] <=> (3R)-3-Hydroxypalmitoyl-[acyl-carrier protein]. (3R)-3-Hydroxypalmitoyl-[acyl-carrier protein] + NADP+ <=> 3-Oxohexadecanoyl-[acp] + NADPH + H+ (R04543, EC 1.1.1.100). Catalysed by 3-oxoacyl-[acyl-carrier protein] reductase: fabG.
Step 27: (3R)-3-Hydroxypalmitoyl-[acyl-carrier protein] <=> trans-Hexadec-2-enoyl-[acp]. (3R)-3-Hydroxypalmitoyl-[acyl-carrier protein] <=> trans-Hexadec-2-enoyl-[acp] + H2O (R04544, EC 4.2.1.59). Catalysed by 3-hydroxyacyl-[acyl-carrier-protein] dehydratase: fabZ.
Step 28: trans-Hexadec-2-enoyl-[acp] <=> Hexadecanoyl-[acp]. Hexadecanoyl-[acp] + NAD+ <=> trans-Hexadec-2-enoyl-[acp] + NADH + H+ (R04969, EC 1.3.1.9). Catalysed by enoyl-[acyl-carrier protein] reductase I: fabI. Alternatively: Hexadecanoyl-[acp] + NADP+ <=> trans-Hexadec-2-enoyl-[acp] + NADPH + H+ (R04970, EC 1.3.1.10). Catalysed by enoyl-[acyl-carrier protein] reductase I: fabI.

Fatty acid biosynthesis, initiation (module M00082, complete in this genome):
Step 1: Acetyl-CoA <=> Malonyl-CoA. ATP + Acetyl-CoA + HCO3- <=> ADP + Orthophosphate + Malonyl-CoA (R00742, EC 6.4.1.2). Catalysed by acetyl-CoA carboxylase, biotin carboxylase subunit: accC (HPB8_418); acetyl-CoA carboxylase carboxyl transferase subunit alpha: accA (HPB8_753); acetyl-CoA carboxylase carboxyl transferase subunit beta: accD (HPB8_596); acetyl-CoA carboxylase biotin carboxyl carrier protein: accB (HPB8_419).
Step 2: Malonyl-CoA => Malonyl-[acyl-carrier protein]. Malonyl-CoA + Acyl-carrier protein <=> CoA + Malonyl-[acyl-carrier protein] (R01626, EC 2.3.1.39). Catalysed by [acyl-carrier-protein] S-malonyltransferase: fabD (HPB8_1475).
Step 3: From the substrate of step 1: Acetyl-CoA => Acetyl-[acyl-carrier protein]. Reaction R01624. No gene is listed for this step.
Step 4: Acetyl-[acyl-carrier protein] + Malonyl-[acyl-carrier protein] => Acetoacetyl-[acp]. Reaction R04355 (fabF), as in step 1 of module M00083.
Alternative to steps 3-4: Acetyl-CoA + Malonyl-[acyl-carrier protein] => Acetoacetyl-[acp]. Acetyl-CoA + Malonyl-[acyl-carrier protein] <=> Acetoacetyl-[acp] + CoA + CO2 (R10707, EC 2.3.1.180). Catalysed by 3-oxoacyl-[acyl-carrier-protein] synthase III: fabH (HPB8_1365).

Further reactions:
Acyl-[acyl-carrier protein] + Malonyl-[acyl-carrier protein] => 3-Oxoacyl-[acyl-carrier protein]. Acyl-[acyl-carrier protein] + Malonyl-[acyl-carrier protein] <=> 3-Oxoacyl-[acyl-carrier protein] + CO2 + Acyl-carrier protein (R02768, EC 2.3.1.179). Catalysed by 3-oxoacyl-[acyl-carrier-protein] synthase II: fabF.
3-Oxoacyl-[acyl-carrier protein] <=> (3R)-3-Hydroxyacyl-[acyl-carrier protein]. (3R)-3-Hydroxyacyl-[acyl-carrier protein] + NADP+ <=> 3-Oxoacyl-[acyl-carrier protein] + NADPH + H+ (R02767, EC 1.1.1.100). Catalysed by 3-oxoacyl-[acyl-carrier protein] reductase: fabG.
(3R)-3-Hydroxyacyl-[acyl-carrier protein] <=> trans-2,3-Dehydroacyl-[acyl-carrier protein]. (3R)-3-Hydroxyacyl-[acyl-carrier protein] <=> trans-2,3-Dehydroacyl-[acyl-carrier protein] + H2O (R10208, EC 4.2.1.59). Catalysed by 3-hydroxyacyl-[acyl-carrier-protein] dehydratase: fabZ.
trans-2,3-Dehydroacyl-[acyl-carrier protein] <=> Acyl-[acyl-carrier protein]. Acyl-[acyl-carrier protein] + NAD+ <=> trans-2,3-Dehydroacyl-[acyl-carrier protein] + NADH + H+ (R01403, EC 1.3.1.9). Catalysed by enoyl-[acyl-carrier protein] reductase I: fabI.
trans-2,3-Dehydroacyl-[acyl-carrier protein] <=> Acyl-[acyl-carrier protein]. Acyl-[acyl-carrier protein] + NADP+ <=> trans-2,3-Dehydroacyl-[acyl-carrier protein] + NADPH + H+ (R01404, EC 1.3.1.10). Catalysed by enoyl-[acyl-carrier protein] reductase I: fabI.
Hexadecanoyl-[acp] + Malonyl-[acyl-carrier protein] => 3-Oxostearoyl-[acp]. Hexadecanoyl-[acp] + Malonyl-[acyl-carrier protein] <=> 3-Oxostearoyl-[acp] + Acyl-carrier protein + CO2 (R07762, EC 2.3.1.179). Catalysed by 3-oxoacyl-[acyl-carrier-protein] synthase II: fabF.
3-Oxostearoyl-[acp] <=> (3R)-3-Hydroxyoctadecanoyl-[acyl-carrier protein]. 3-Oxostearoyl-[acp] + NADPH + H+ <=> (3R)-3-Hydroxyoctadecanoyl-[acyl-carrier protein] + NADP+ (R07763, EC 1.1.1.100). Catalysed by 3-oxoacyl-[acyl-carrier protein] reductase: fabG.
(3R)-3-Hydroxyoctadecanoyl-[acyl-carrier protein] <=> (2E)-Octadecenoyl-[acp]. (3R)-3-Hydroxyoctadecanoyl-[acyl-carrier protein] <=> (2E)-Octadecenoyl-[acp] + H2O (R07764, EC 2.3.1.-, 4.2.1.-). Catalysed by 3-hydroxyacyl-[acyl-carrier-protein] dehydratase: fabZ.
(2E)-Octadecenoyl-[acp] <=> Octadecanoyl-[acyl-carrier protein]. (2E)-Octadecenoyl-[acp] + NADH + H+ <=> Octadecanoyl-[acyl-carrier protein] + NAD+ (R07765, EC 1.3.1.9). Catalysed by enoyl-[acyl-carrier protein] reductase I: fabI.

Other genes on the map:
acpP3 (HPB8_755): acyl carrier protein (AcpP) [K02078]

Modules complete in this genome:
Fatty acid biosynthesis, initiation (M00082)
Fatty acid biosynthesis, elongation (M00083)
